Lysine biosynthesis in Hoylesella saccharolytica
Subsystem of 633701.0 (lanl/friendlyNets), a genome-scale metabolic model of Hoylesella saccharolytica. It holds 9 reactions and 7 genes.
The model file names no subsystems; reactions are grouped by the subsystem or pathway that their identifiers have in BiGG, VMH, KEGG or MetaCyc, so a group may be only a fragment of its pathway.

reaction | equation | compartment | EC | gene rule | PMID
UDP-N-acetylmuramoyl-L-alanyl-D-glutamate:(L)-meso-2,6-diaminoheptanedioate gamma-ligase (ADP-forming) | meso-2,6-Diaminopimelate + UDP-N-acetylmuramoyl-L-alanyl-D-glutamate + ATP -> UDP-N-acetylmuramoyl-L-alanyl-D-gamma-glutamyl-meso-2-6-diaminopimelate + ADP + Phosphate + H+ | cytosol | 6.3.2.13 | EKX96872.1 | -
UDP-N-acetylmuramoyl-L-alanyl-D-glutamyl-meso-2,6-diaminoheptanedioate:D-alanyl-D-alanine ligase(ADP-forming) | ATP + Ala-Ala + UDP-N-acetylmuramoyl-L-alanyl-D-gamma-glutamyl-meso-2-6-diaminopimelate -> ADP + Phosphate + H+ + UDP-N-acetylmuramoyl-L-alanyl-D-glutamyl-6-carboxy-L-lysyl-D-alanyl- D-alanine | cytosol | 6.3.2.10, 6.3.2.15 | EKY03303.1 or EKY04091.1 | -
meso-2,6-diaminoheptanedioate:NADP+ oxidoreductase (deaminating) | H2O + NADP + meso-2,6-Diaminopimelate <-> L-2-Amino-6-oxopimelate + NADPH + NH3 + H+ | cytosol | 1.4.1.16 | EKY02976.1 | -
rxn03012 | L-2-Amino-6-oxopimelate -> H2O + H+ + tetrahydrodipicolinate | cytosol | 3.5.99.- | - | -
2,3,4,5-Tetrahydrodipicolinate:NADP+ oxidoreductase | tetrahydrodipicolinate + NADP <-> NADPH + H+ + Dihydrodipicolinate | cytosol | 1.3.1.26 | EKX98347.1 | -
2,3,4,5-tetrahydrodipicolinate:NADP+ 4-oxidoreductase | H2O + NADP + tetrahydrodipicolinate <-> NADPH + H+ + (2S,4S)-4-Hydroxy-2,3,4,5-tetrahydrodipicolinate | cytosol | - | EKX98347.1 | -
L-aspartate-4-semialdehyde hydro-lyase [adding pyruvate and cyclizing; (2S,4S)-4-hydroxy-2,3,4,5-tetrahydrodipicolinate-forming] | Pyruvate + L-Aspartate4-semialdehyde <-> (2S,4S)-4-Hydroxy-2,3,4,5-tetrahydrodipicolinate + H2O + H+ | cytosol | 4.3.3.7 | EKX97486.1 | -
2,3,4,5-tetrahydrodipicolinate:NAD+ 4-oxidoreductase | H2O + NAD + tetrahydrodipicolinate <-> NADH + H+ + (2S,4S)-4-Hydroxy-2,3,4,5-tetrahydrodipicolinate | cytosol | 1.17.1.8 | EKX98347.1 | -
meso-2,6-diaminoheptanedioate carboxy-lyase (L-lysine-forming) | H+ + meso-2,6-Diaminopimelate -> L-Lysine + CO2 | cytosol | 4.1.1.20 | EKY03514.1 | -

Genes: EKX96872.1, EKY02976.1, EKY03514.1, EKY03303.1, EKY04091.1, EKX98347.1, EKX97486.1